AGORA2 Streptococcus agalactiae GB00965: Bile acid metabolism
Organism: Streptococcus agalactiae GB00965
3 reactions and 7 genes.

reaction | equation | compartment | EC | gene rule | PMID
GDCABSHe: Glycodeoxycholate hydrolysis by bile salt hydrolase (EC 3.5.1.24) | Glycodeoxycholic Acid + H2O => deoxycholic acid + Glycine + H+ | extracellular space | - | WP_001001742.1 or WP_017771594.1 or QOR44_RS00735 or WP_001866146.1 or WP_001254339.1 or SAG0373_RS0104235 | -
HC01459OR: rxn03289 | 3alpha,7alpha,12alpha,24-Tetrahydroxy-5beta-cholestanoyl-CoA + NAD+ <=> 3alpha,7alpha,12alpha-trihydroxy-24-oxo-5beta-cholestan-26-oyl-CoA(4-) + H+ + NADH | cytosol | - | SAG0373_RS0109465 | -
TDCABSHe: Taurodeoxycholate hydrolysis by bile salt hydrolase (EC 3.5.1.24) | H2O + Taurodeoxycholic acid => deoxycholic acid + Taurine | extracellular space | - | WP_001001742.1 or WP_001866146.1 or WP_017771594.1 or QOR44_RS00735 or WP_001254339.1 or SAG0373_RS0104235 | -

Genes: WP_001001742.1, WP_017771594.1, QOR44_RS00735, WP_001866146.1, WP_001254339.1, SAG0373_RS0104235, SAG0373_RS0109465